# RNA polymerase - Streptococcus parasanguinis FW213
KEGG pathway scf03020
Organism: Streptococcus parasanguinis FW213 (Prokaryotes > Bacteria > Bacilli > Streptococcus)
Derived from the reference map by orthology, which does not show that the pathway is active here.
Class: Genetic Information Processing > Transcription

Genes:
* rpoB (Spaf_0277): DNA-directed RNA polymerase subunit beta [K03043; EC 2.7.7.6]
* rpoC (Spaf_0278): DNA-directed RNA polymerase subunit beta [K03046; EC 2.7.7.6]
* rpoA (Spaf_0145): DNA-directed RNA polymerase, alpha chain [K03040; EC 2.7.7.6]
* rpoZ (Spaf_0224): DNA-directed RNA polymerase omega subunit [K03060; EC 2.7.7.6]
* rpoE (Spaf_0478): DNA-directed RNA polymerase subunit delta [K03048]
